Cardiolipin Biosynthesis CL(11:0/i-12:0/a-21:0/i-24:0) (SMP0613732)

Organism: Rattus norvegicus
Category: Metabolite Pathway / Metabolic
Propagated by homology from SMP0186929

Description
Cardiolipin (CL) is an important component of the inner mitochondrial membrane where it constitutes about 20% of the total lipid composition. It is essential for the optimal function of numerous enzymes that are involved in mitochondrial energy metabolism (Wikipedia). Cardiolipin biosynthesis occurs mainly in the mitochondria, but there also exists an alternative synthesis route for CDP-diacylglycerol that takes place in the endoplasmic reticulum. This second route may supplement this pathway. All membrane-localized enzymes are coloured dark green in the image. First, dihydroxyacetone phosphate (or glycerone phosphate) from glycolysis is used by the cytosolic enzyme glycerol-3-phosphate dehydrogenase [NAD(+)] to synthesize sn-glycerol 3-phosphate. Second, the mitochondrial outer membrane enzyme glycerol-3-phosphate acyltransferase esterifies an acyl-group to the sn-1 position of sn-glycerol 3-phosphate to form 1-acyl-sn-glycerol 3-phosphate (lysophosphatidic acid or LPA). Third, the enzyme 1-acyl-sn-glycerol-3-phosphate acyltransferase converts LPA into phosphatidic acid (PA or 1,2-diacyl-sn-glycerol 3-phosphate) by esterifying an acyl-group to the sn-2 position of the glycerol backbone. PA is then transferred to the inner mitochondrial membrane to continue cardiolipin synthesis. Fourth, magnesium-dependent phosphatidate cytidylyltransferase catalyzes the conversion of PA into CDP-diacylglycerol. Fifth, CDP-diacylglycerol--glycerol-3-phosphate 3-phosphatidyltransferase synthesizes phosphatidylglycerophosphate (PGP). Sixth, phosphatidylglycerophosphatase and protein-tyrosine phosphatase dephosphorylates PGP to form phosphatidylglycerol (PG). Last, cardiolipin synthase catalyzes the synthesis of cardiolipin by transferring a phosphatidyl group from a second CDP-diacylglycerol to PG. It requires a divalent metal cation cofactor.

References
PMID 15057822, PMID 22673903, PMID 15489334, PMID 15632090